One subsystem of C_comes_ATCC27758 (cumbof/muODE), a genome-scale metabolic model of an organism or community that the file does not name: 7 reactions and 2 genes.

- H2O + L-Cysteine -> Pyruvate + H+ + NH3 + H2S in the cytosol. L-Cysteine hydrogen-sulfide-lyase (deaminating; pyruvate-forming) (EC 4.4.1.1, 4.4.1.28), encoded by NZ_DS499513_1_34 or NZ_DS499550_1_125. KEGG R00782; MetaNetX MNXR96994.
- H2O + L-Cystine <-> Pyruvate + NH3 + Thiocysteine in the cytosol. L-Cystine L-Cysteine-lyase (deaminating) (EC 4.4.1.1, 4.4.1.28), encoded by NZ_DS499513_1_34 or NZ_DS499550_1_125. KEGG R02408; MetaNetX MNXR96943.
- H2O + Cystathionine -> Pyruvate + NH3 + Homocysteine in the cytosol. Cystathionine L-homocysteine-lyase (deaminating) (EC 4.4.1.13), encoded by NZ_DS499513_1_34 or NZ_DS499550_1_125.
- H2O + Selenocystathionine -> Pyruvate + NH3 + Selenohomocysteine in the cytosol. Selenocystathionine L-homocysteine-lyase (deaminating) (EC 4.4.1.13), encoded by NZ_DS499513_1_34 or NZ_DS499550_1_125. KEGG R04941; MetaNetX MNXR104316.
- H+ + H2O + S-Alkyl-L-cysteine -> Pyruvate + NH3 + Alkyl thiol in the cytosol. S-Alkyl-L-cysteine alkylthiol-lyase (deaminating) (EC 4.4.1.13), encoded by NZ_DS499513_1_34 or NZ_DS499550_1_125. KEGG R02953; MetaNetX MNXR107849.
- H+ + H2O + S-Aryl-L-cysteine -> Pyruvate + NH3 + RSH in the cytosol. RS-CH2-CH(NH3+)COO- thiol-lyase (deaminating) (EC 4.4.1.13), encoded by NZ_DS499513_1_34 or NZ_DS499550_1_125. KEGG R03528; MetaNetX MNXR108231.
- H2O + (2R)-2-azaniumyl-4-{[(2R)-2-azaniumyl-2-carboxylatoethyl]sulfanyl}butanoate -> Pyruvate + NH3 + Homocysteine in the cytosol. L-cystathionine L-homocysteine-lyase (deaminating; pyruvate-forming) (EC 4.4.1.13), encoded by NZ_DS499513_1_34 or NZ_DS499550_1_125.

Subsystem: S-(6-hydroxy-4-methylhexan-4-yl)-L-cysteinylglycine degradation